Lactobacillus plantarum strain RI-422 (Tjmoutinho/Lactobacillus): Streptomycin biosynthesis
Organism: Lactiplantibacillus plantarum
3 reactions and 4 genes.
The model file names no subsystems; reactions are grouped by the subsystem or pathway that their identifiers have in BiGG, VMH, KEGG or MetaCyc, so a group may be only a fragment of its pathway.

reaction | equation | compartment | EC | gene rule | PMID
1D-myo-Inositol 3-phosphate phosphohydrolase | H2O + Inositol 3-phosphate => Phosphate + L-Inositol | cytosol | 3.1.3.25 | 1590_._365_._peg_._1476 | -
ATP:streptomycin 6-phosphotransferase | ATP + Streptomycin <=> ADP + Streptomycin 6-phosphate | cytosol | 2.7.1.72 | 1590_._365_._peg_._2067 or 1590_._365_._peg_._376 | -
ATP:D-glucose 6-phosphotransferase | ATP + D-Glucose <=> ADP + H+ + D-glucose-6-phosphate | cytosol | 2.7.1.1, 2.7.1.2 | 1590_._365_._peg_._2299 | -